# Sulfur cycle - Candidatus Electronema aureum
KEGG pathway eaq01320
Organism: Candidatus Electronema aureum (Prokaryotes > Bacteria > Thermodesulfobacteriota > Electronema)
Derived from the reference map by orthology, which does not show that the pathway is active here.
Only part of this genome's gene assignments is listed here.
Class: Pathway map

Reactions:
* Adenylyl sulfate => Sulfite. AMP + Sulfite + FAD <=> Adenylyl sulfate + FADH2 (R08553, EC 1.8.99.2). Catalysed by adenylylsulfate reductase, subunit A: aprA (LDFHOB_02330); adenylylsulfate reductase, subunit B: aprB (LDFHOB_02325).
* Sulfite => Protein-trisulfide. Protein-trisulfide + NAD+ + 3 H2O <=> Protein dithiol + Sulfite + NADH + H+ (R00861, EC 1.8.1.22). Catalysed by dissimilatory sulfite reductase alpha subunit: dsrA (LDFHOB_06755).
* Protein-trisulfide => Hydrogen sulfide. Hydrogen sulfide + Protein dithiol + 2 p-Benzoquinone <=> Protein-trisulfide + 2 Hydroquinone (R13227, EC 1.8.5.10). Catalysed by [DsrC]-trisulfide reductase subunit M: dsrM (LDFHOB_13320); [DsrC]-trisulfide reductase subunit K: dsrK (LDFHOB_13325).
* Hydrogen sulfide => L-Cysteine. O-Acetyl-L-serine + Hydrogen sulfide <=> L-Cysteine + Acetate (R00897, EC 2.5.1.47). Catalysed by cysteine synthase: cysK (LDFHOB_11820).

Modules complete in this genome:
* Cysteine biosynthesis, serine => cysteine (M00021)
